Leptolyngbya_sp.O-77 (paromita98/RECONSTRUCTION-OF-GENOME-SCALE-METABOLIC-MODEL): fatty acid alpha-oxidation I (plants)
Organism: an organism or community that the file does not name
23 reactions and 10 genes.

- H2O + NADP + 2,5-Dioxopentanoate ⇌ 2 H+ + 2-Oxoglutarate + NADPH in the cytosol. 2,5-dioxopentanoate:NADP+ 5-oxidoreductase (EC 1.2.1.26), encoded by NZ_AP017367_1_1610147_1608759 or NZ_AP017367_1_2937659_2939098 or NZ_AP017367_1_3377048_3378463 or NZ_AP017367_1_3406301_3404772 or NZ_AP017367_1_834829_833447.
- H2O + NAD + Acetaldehyde → 2 H+ + NADH + Acetate in the cytosol. Acetaldehyde:NAD+ oxidoreductase (EC 1.2.1.5), encoded by NZ_AP017367_1_1610147_1608759 or NZ_AP017367_1_2937653_2939086 or NZ_AP017367_1_3377051_3378466 or NZ_AP017367_1_3406301_3404772 or NZ_AP017367_1_834829_833447.
- 2 H+ + NADH + beta-Alanine ⇌ H2O + NAD + 3-Aminopropanal in the cytosol. 3-aminopropanal:NAD+ oxidoreductase (EC 1.2.1.5), encoded by NZ_AP017367_1_1610147_1608759 or NZ_AP017367_1_2937653_2939086 or NZ_AP017367_1_3377051_3378466 or NZ_AP017367_1_3406301_3404772 or NZ_AP017367_1_834844_833453.
- H2O + NAD + D-Glyceraldehyde → 2 H+ + NADH + Glycerate in the cytosol. D-Glyceraldehyde:NAD+ oxidoreductase (EC 1.2.1.3, 1.1.1.70), encoded by NZ_AP017367_1_1610147_1608759 or NZ_AP017367_1_2937653_2939086 or NZ_AP017367_1_3377048_3378463 or NZ_AP017367_1_3406301_3404772 or NZ_AP017367_1_834829_833447.
- H2O + NADP + 4-Aminobutanal → 2 H+ + NADPH + GABA in the cytosol. 4-Aminobutyraldehyde:NAD+ oxidoreductase (EC 1.2.1.3, 1.1.1.70), encoded by NZ_AP017367_1_1610147_1608759 or NZ_AP017367_1_2937653_2939086 or NZ_AP017367_1_3377048_3378463 or NZ_AP017367_1_3406301_3404772 or NZ_AP017367_1_834829_833447.
- H2O + NAD + 4-Aminobutanal → 2 H+ + NADH + GABA in the cytosol. 4-aminobutanal:NAD+ 1-oxidoreductase (EC 1.2.1.19, 1.5.1.35), encoded by NZ_AP017367_1_1610147_1608759 or NZ_AP017367_1_2937653_2939086 or NZ_AP017367_1_3377048_3378463 or NZ_AP017367_1_3406301_3404772 or NZ_AP017367_1_834844_833453.
- H2O + NAD + Indoleacetaldehyde ⇌ 2 H+ + NADH + Indoleacetate in the cytosol. Indole-3-acetaldehyde:NAD+ oxidoreductase (EC 1.2.1.3, 1.1.1.70), encoded by NZ_AP017367_1_1610147_1608759 or NZ_AP017367_1_2937653_2939086 or NZ_AP017367_1_3377048_3378463 or NZ_AP017367_1_3406301_3404772 or NZ_AP017367_1_834829_833447.
- H2O + NAD + 2-Propyn-1-al ⇌ 2 H+ + NADH + Propynoate in the cytosol. 2-Propyn-1-al:NAD+ oxidoreductase (EC 1.2.1.3, 1.1.1.70), encoded by NZ_AP017367_1_1610147_1608759 or NZ_AP017367_1_2937653_2939086 or NZ_AP017367_1_3377048_3378463 or NZ_AP017367_1_3406301_3404772 or NZ_AP017367_1_834829_833447.
- 2 H2O + NAD + Glucurone → 3 H+ + NADH + D-Glucarate in the cytosol. D-Glucuronolactone:NAD+ oxidoreductase (EC 1.2.1.3, 1.1.1.70), encoded by NZ_AP017367_1_1610147_1608759 or NZ_AP017367_1_2937653_2939086 or NZ_AP017367_1_3377048_3378463 or NZ_AP017367_1_3406301_3404772 or NZ_AP017367_1_834829_833447.
- H2O + NAD + 4-Trimethylammoniobutanal ⇌ 2 H+ + NADH + gamma-butyrobetaine in the cytosol. 4-Trimethylammoniobutanal:NAD+ 1-oxidoreductase (EC 1.2.1.47), encoded by NZ_AP017367_1_1610186_1608744 or NZ_AP017367_1_2937653_2939086 or NZ_AP017367_1_3377036_3378457 or NZ_AP017367_1_3406301_3404772 or NZ_AP017367_1_834829_833447.
- H2O + NAD + Protocatechuatealdehyde ⇌ 2 H+ + NADH + Homoprotocatechuate in the cytosol. 3,4-Dihydroxyphenylacetaldehyde:NAD+ oxidoreductase (EC 1.2.1.5), encoded by NZ_AP017367_1_1610147_1608759 or NZ_AP017367_1_2937653_2939086 or NZ_AP017367_1_3377051_3378466 or NZ_AP017367_1_3406301_3404772 or NZ_AP017367_1_834844_833453.
- H2O + NAD + 3-Oxo-2-methylpropanoate ⇌ 2 H+ + NADH + Methylmalonate in the cytosol. (S)-Methylmalonate semialdehyde:NAD+ oxidoreductase (EC 1.2.1.3, 1.1.1.70), encoded by NZ_AP017367_1_1610147_1608759 or NZ_AP017367_1_2937653_2939086 or NZ_AP017367_1_3377048_3378463 or NZ_AP017367_1_3406301_3404772 or NZ_AP017367_1_834829_833447.
- H2O + NAD + Imidazole acetaldehyde ⇌ 2 H+ + NADH + 4-Imidazoleacetate in the cytosol. Imidazole acetaldehyde:NAD+ oxidoreductase (EC 1.2.1.3, 1.1.1.70), encoded by NZ_AP017367_1_1610147_1608759 or NZ_AP017367_1_2937653_2939086 or NZ_AP017367_1_3377048_3378463 or NZ_AP017367_1_3406301_3404772 or NZ_AP017367_1_834829_833447.
- H2O + NAD + 3alpha,7alpha-Dihydroxy-5beta-cholestan-26-al ⇌ 2 H+ + NADH + 3alpha,7alpha-Dihydroxy-5beta-cholestanate in the cytosol. 3alpha,7alpha-Dihydroxy-5beta-cholestan-26-al:NAD+ oxidoreductase (EC 1.2.1.3, 1.1.1.70), encoded by NZ_AP017367_1_1610147_1608759 or NZ_AP017367_1_2937653_2939086 or NZ_AP017367_1_3377048_3378463 or NZ_AP017367_1_3406301_3404772 or NZ_AP017367_1_834829_833447.
- H2O + NAD + 3,4-Dihydroxymandelaldehyde ⇌ 2 H+ + NADH + Dihydroxymandelic acid in the cytosol. 3,4-Dihydroxymandelaldehyde:NAD+ oxidoreductase (EC 1.2.1.5), encoded by NZ_AP017367_1_1610147_1608759 or NZ_AP017367_1_2937653_2939086 or NZ_AP017367_1_3377051_3378466 or NZ_AP017367_1_3406301_3404772 or NZ_AP017367_1_834829_833447.
- H2O + NAD + 3-Methoxy-4-hydroxyphenylglycolaldehyde ⇌ 2 H+ + NADH + Vanillylmandelic acid in the cytosol. 3-Methoxy-4-hydroxyphenylglycolaldehyde:NAD+ oxidoreductase (EC 1.2.1.5), encoded by NZ_AP017367_1_1610147_1608759 or NZ_AP017367_1_2937653_2939086 or NZ_AP017367_1_3377051_3378466 or NZ_AP017367_1_3406301_3404772 or NZ_AP017367_1_834829_833447.
- H2O + NAD + 5-Hydroxyindoleacetaldehyde ⇌ 2 H+ + NADH + 5-Hydroxyindoleacetate in the cytosol. 5-Hydroxyindoleacetaldehyde:NAD+ oxidoreductase (EC 1.2.1.3, 1.1.1.70), encoded by NZ_AP017367_1_1610147_1608759 or NZ_AP017367_1_2937653_2939086 or NZ_AP017367_1_3377048_3378463 or NZ_AP017367_1_3406301_3404772 or NZ_AP017367_1_834829_833447.
- H2O + NAD + N4-Acetylaminobutanal ⇌ 2 H+ + NADH + 4-Acetamidobutanoate in the cytosol. N4-Acetylaminobutanal:NAD+ oxidoreductase (EC 1.2.1.3, 1.1.1.70), encoded by NZ_AP017367_1_1610147_1608759 or NZ_AP017367_1_2937653_2939086 or NZ_AP017367_1_3377048_3378463 or NZ_AP017367_1_3406301_3404772 or NZ_AP017367_1_834829_833447.
- H2O + NAD + 2-Chloroethanal ⇌ 2 H+ + NADH + Chloroacetic acid in the cytosol. Chloroacetaldehyde:NAD+ oxidoreductase (EC 1.2.1.3, 1.1.1.70), encoded by NZ_AP017367_1_1610147_1608759 or NZ_AP017367_1_2937653_2939086 or NZ_AP017367_1_3377048_3378463 or NZ_AP017367_1_3406301_3404772 or NZ_AP017367_1_834829_833447.
- H2O + NAD + Perillaldehyde ⇌ 2 H+ + NADH + Perillic acid in the cytosol. Aldehyde:NAD+ oxidoreductase (EC 1.2.1.3, 1.1.1.70), encoded by NZ_AP017367_1_1610147_1608759 or NZ_AP017367_1_2937653_2939086 or NZ_AP017367_1_3377048_3378463 or NZ_AP017367_1_3406301_3404772 or NZ_AP017367_1_834829_833447.
- H2O + NAD + octanal ⇌ 2 H+ + NADH + octanoate in the cytosol. 1-octanal dehydrogenase (NAD+) (EC 1.2.1.3, 1.1.1.70), encoded by NZ_AP017367_1_1610147_1608759 or NZ_AP017367_1_2937653_2939086 or NZ_AP017367_1_3377048_3378463 or NZ_AP017367_1_3406301_3404772 or NZ_AP017367_1_834829_833447.
- H2O + NAD + 1-Octanal ⇌ 2 H+ + NADH + octanoate in the cytosol. fatty aldehyde dehydrogenase (EC 1.2.1.3, 1.1.1.70), encoded by NZ_AP017367_1_1610147_1608759 or NZ_AP017367_1_2937653_2939086 or NZ_AP017367_1_3377048_3378463 or NZ_AP017367_1_3406301_3404772 or NZ_AP017367_1_834829_833447.
- H2O + NAD + 3-Butyn-1-al ⇌ 2 H+ + NADH + 3-Butynoate in the cytosol. 3-Butyn-1-al:NAD+ oxidoreductase (EC 1.2.1.3, 1.1.1.70), encoded by NZ_AP017367_1_1610147_1608759 or NZ_AP017367_1_2937653_2939086 or NZ_AP017367_1_3377048_3378463 or NZ_AP017367_1_3406301_3404772 or NZ_AP017367_1_834829_833447.

Genes: NZ_AP017367_1_1610147_1608759, NZ_AP017367_1_2937659_2939098, NZ_AP017367_1_3377048_3378463, NZ_AP017367_1_3406301_3404772, NZ_AP017367_1_834829_833447, NZ_AP017367_1_2937653_2939086, NZ_AP017367_1_3377051_3378466, NZ_AP017367_1_834844_833453, NZ_AP017367_1_1610186_1608744, NZ_AP017367_1_3377036_3378457